output_orthofinder_from_ec042 (PaulineGHG/aucomana): Reactions with no subsystem (part 2 of 3)
Organism: an organism or community that the file does not name
513 reactions and 506 genes.

174. low specificity L-threonine aldolase (RXN0-6563)
   4-hydroxy-L-threonine ⇌ glycine + glycolaldehyde  (cytosol)
   Genes: EcHS_A0974

175. L-tartrate dehydratase (LTARTDEHYDRA-RXN)
   L-tartrate → H2O + oxaloacetate  (cytosol)
   Genes: (EcHS_A3241) or (EcHS_A3242)

176. lysophospholipase L2 (LYSOPHOSPHOLIPASE-RXN)
   a 1-acyl-sn-glycero-3-phosphocholine + H2O → H+ + a carboxylate + sn-glycero-3-phosphocholine  (cytosol)
   Genes: EcHS_A4049

177. 6-phospho-alpha-glucosidase (MALTOSE-6-PHOSPHATE-GLUCOSIDASE-RXN)
   α-maltose 6'-phosphate + H2O → D-glucopyranose + D-glucopyranose 6-phosphate  (cytosol)
   Genes: EcHS_A3893

178. putative mannose-1-phosphate guanylyltransferase (MANNPGUANYLTRANGDP-RXN)
   GDP + H+ + α-D-mannose 1-phosphate → phosphate + GDP-α-D-mannose  (cytosol)
   Genes: EcHS_A2173

179. methionyl-tRNA formyltransferase (METHIONYL-TRNA-FORMYLTRANSFERASE-RXN)
   an N10-formyltetrahydrofolate + an L-methionyl-[initiator tRNAMet] → a tetrahydrofolate + an N-formyl-L-methionyl-[initiator tRNAmet] + H+  (cytosol)
   Genes: EcHS_A3481

180. hydrogenase-4 (MVHMETH-RXN)
   2 H+ + 2 e- → H2  (cytosol)
   Genes: (EcHS_A2613) or (EcHS_A2622) or (EcHS_A2619) or (EcHS_A2859) or (EcHS_A2620) or (EcHS_A2624) or (EcHS_A2621) or (EcHS_A2616) or (EcHS_A2623 and EcHS_A2855) or (EcHS_A2858)

181. putative N-acetylmannosamine kinase (N-ACYLMANNOSAMINE-KINASE-RXN)
   an N-acyl-D-mannosamine + ATP ⇌ an N-acyl-α-D-mannosamine 6-phosphate + ADP + H+  (cytosol)
   Genes: EcHS_A3410

182. putative NADPH-dependent FMN reductase (NADPH-DEHYDROGENASE-FLAVIN-RXN)
   2 H+ + riboflavin + NADPH → reduced riboflavin + NADP+  (cytosol)
   Genes: (EcHS_A3927) or (EcHS_A1122)

183. nucleoside triphosphate pyrophosphohydrolase (NUCLEOTIDE-PYROPHOSPHATASE-RXN)
   a nucleoside triphosphate + H2O → a nucleoside 5'-monophosphate + diphosphate + H+  (cytosol)
   Genes: EcHS_A2925

184. fumarate hydratase class I, aerobic (OXALOACETATE-TAUTOMERASE-RXN)
   enol-oxaloacetate → oxaloacetate  (cytosol)
   Genes: EcHS_A1687

185. peptidyl-prolyl cis-trans isomerase C (PEPTIDYLPROLYL-ISOMERASE-RXN)
   a [protein]-L-proline (ω = 180) ⇌ a [protein]-L-proline (ω = 0)  (cytosol)
   Genes: (EcHS_A3992) or (EcHS_A3543) or (EcHS_A0513) or (EcHS_A3545) or (EcHS_A0600) or (EcHS_A4457) or (EcHS_A0030) or (EcHS_A3559) or (EcHS_A0059) or (EcHS_A0518)

186. protein-tyrosine phosphatase (PROTEIN-TYROSINE-PHOSPHATASE-RXN)
   a [protein]-L-tyrosine phosphate + H2O → phosphate + a [protein]-L-tyrosine  (cytosol)
   Genes: EcHS_A2192

187. phosphoserine phosphatase (PSERPHOSPHA-RXN)
   L(or D)-O-phosphoserine + H2O + H+ → serine + phosphate  (cytosol)
   Genes: EcHS_A4623

188. pyrazinamidase/nicotinamidase (PYRAZIN-RXN)
   pyrazinamide + H2O → ammonium + pyrazine-2-carboxylate  (cytosol)
   Genes: EcHS_A1852

189. 1-pyrroline-5-carboxylate dehydrogenase (PYRROLINECARBDEHYDROG-RXN)
   (S)-1-pyrroline-5-carboxylate + 2 H2O + NAD+ → H+ + L-glutamate + NADH  (cytosol)
   Genes: EcHS_A1129

190. quinone oxidoreductase (QOR-RXN)
   H+ + NADPH + 2 a quinone → NADP+ + 2 a semiquinone  (cytosol)
   Genes: EcHS_A4291

191. oxygen-insensitive NADPH nitroreductase (R303-RXN)
   a C-nitro compound + 2 NADPH + 2 H+ → a hydroxylamino group-containing compound + 2 NADP+ + H2O  (cytosol)
   Genes: EcHS_A0954

192. ribonucleoside-diphosphate reductase 1 (RIBONUCLEOSIDE-DIP-REDUCTI-RXN)
   a reduced thioredoxin + a ribonucleoside diphosphate → a 2'-deoxyribonucleoside 5'-diphosphate + an oxidized thioredoxin + H2O  (cytosol)
   Genes: (EcHS_A2375) or (EcHS_A2812) or (EcHS_A2374) or (EcHS_A2811)

193. pyrimidine-specific ribonucleoside hydrolase (cytidine/uridine-specific hydrolase) (RIBOSYLPYRIMIDINE-NUCLEOSIDASE-RXN)
   a pyrimidine nucleoside + H2O + H+ → a pyrimidine base + D-ribofuranose  (cytosol)
   Genes: EcHS_A2298

194. ribulokinase (RIBULOKIN-RXN)
   ATP + ribulose ⇌ ADP + L(or D)-ribulose 5-phosphate + H+  (cytosol)
   Genes: EcHS_A0067

195. RNA 3'-terminal phosphate cyclase (RNA-3-PHOSPHATE-CYCLASE-RXN)
   an [RNA]-3'-ribonucleoside-3'-phosphate + ATP → an [RNA]-3'-ribonucleoside-2',3'-cyclophosphate + diphosphate + AMP  (cytosol)
   Genes: EcHS_A3617

196. uroporphyrinogen decarboxylase (RXN-10642)
   uroporphyrinogen-I + 4 H+ → coproporphyrinogen I + 4 CO2  (cytosol)
   Genes: EcHS_A4231

197. holo-[acyl-carrier-protein] synthase (RXN-10674)
   an apo-AsbD acyl-carrier protein + CoA ⇌ adenosine 3',5'-bisphosphate + a holo-[AsbD acyl-carrier protein] + H+  (cytosol)
   Genes: EcHS_A2718

198. holo-[acyl-carrier-protein] synthase (RXN-10994)
   an apo-[VibB aryl-carrier protein] + CoA ⇌ a holo-[VibB aryl-carrier protein] + adenosine 3',5'-bisphosphate + H+  (cytosol)
   Genes: EcHS_A2718

199. enterobactin synthetase component E [includes: 2,3-dihydroxybenzoate-AMP ligase; S-dihydroxybenzoyltransferase] (RXN-19448)
   2,3-dihydroxybenzoate + a holo-[VibB aryl-carrier protein] + ATP → a 2,3-dihydroxybenzoyl-[VibB] + AMP + diphosphate  (cytosol)
   Genes: EcHS_A0645

200. ADP compounds hydrolase (RXN-10770)
   ADP-α-D-glucose + H2O ⇌ AMP + α-D-glucopyranose 1-phosphate + 2 H+  (cytosol)
   Genes: EcHS_A3592

201. dihydroneopterin aldolase (RXN-10857)
   7,8-dihydromonapterin → glycolaldehyde + 6-(hydroxymethyl)-7,8-dihydropterin  (cytosol)
   Genes: EcHS_A3236

202. inositol-1-monophosphatase (RXN-10949)
   a myo-inositol monophosphate + H2O → myo-inositol + phosphate  (cytosol)
   Genes: EcHS_A2685

203. inositol-1-monophosphatase (RXN-10953)
   1D-myo-inositol 5-monophosphate + H2O → myo-inositol + phosphate  (cytosol)
   Genes: EcHS_A2685

204. inositol-1-monophosphatase (RXN-10954)
   1D-myo-inositol 6-monophosphate + H2O → myo-inositol + phosphate  (cytosol)
   Genes: EcHS_A2685

205. ubiquinone/menaquinone biosynthesis methyltransferase (RXN-11046)
   S-adenosyl-L-methionine + a 2-demethylmenaquinol → a menaquinol + S-adenosyl-L-homocysteine + H+  (cytosol)
   Genes: EcHS_A4057

206. cytochrome bd-II oxidase (RXN-20993)
   2 a menaquinol [cytosol] + 4 H+ [cytosol] + dioxygen [cytosol] → 2 a menaquinone [cytosol] + 4 H+ [extracellular] + 2 H2O [cytosol]
   Genes: (EcHS_A1086) or (EcHS_A1087)

207. NADH-quinone oxidoreductase (RXN-20991)
   a menaquinone + NADH + H+ → a menaquinol + NAD+  (cytosol)
   Genes: (EcHS_A2437) or (EcHS_A2433) or (EcHS_A2434) or (EcHS_A2427) or (EcHS_A2436) or (EcHS_A2430) or (EcHS_A2429) or (EcHS_A2435) or (EcHS_A2431) or (EcHS_A2426) or (EcHS_A2432) or (EcHS_A2425) or (EcHS_A2428)

208. NADH-quinone oxidoreductase (RXN0-7123)
   a menaquinone + NADH + H+ → a menaquinol + NAD+  (cytosol)
   Genes: (EcHS_A2437) or (EcHS_A2433) or (EcHS_A2434) or (EcHS_A2427) or (EcHS_A2436) or (EcHS_A2430) or (EcHS_A2429) or (EcHS_A2435) or (EcHS_A2431) or (EcHS_A2426) or (EcHS_A2432) or (EcHS_A2425) or (EcHS_A2428)

209. ATP-dependent RNA helicase (RXN-11109)
   wound RNA + ATP + H2O → an unwound RNA + ADP + phosphate + H+  (cytosol)
   Genes: (EcHS_A2732) or (EcHS_A3996) or (EcHS_A0851)

210. ATP-dependent DNA helicase (RXN-11135)
   H2O + a supercoiled duplex DNA + ATP → ADP + phosphate + H+ + 2 a single stranded DNA  (cytosol)
   Genes: (EcHS_A4046) or (EcHS_A3863) or (EcHS_A4038) or (EcHS_A3994)

211. exodeoxyribonuclease 7 large subunit (3.1.11.6-RXN)
   a single stranded DNA + H2O → a ribonucleoside 5'-monophosphate + a single-stranded oligodeoxyribonucleotide  (cytosol)
   Genes: EcHS_A2660

212. Probable endonuclease IV (3.1.21.2-RXN)
   a single stranded DNA + H2O → a 5'-phosphooligonucleotide  (cytosol)
   Genes: EcHS_A2295

213. putative prophage DNA primase (RXN0-5021)
   a single stranded DNA + a ribonucleoside triphosphate → ssDNA/pppN(pN)n-1 hybrid + diphosphate  (cytosol)
   Genes: EcHS_A3246

214. putative hydantoinase (amidohydrolase) (RXN-11217)
   hydantoin + H2O ⇌ N-carbamoylglycine + H+  (cytosol)
   Genes: EcHS_A3033

215. peptidoglycan transpeptidase (Gram-negative bacteria) (RXN-11302)
   2 a peptidoglycan dimer (meso-diaminopimelate containing) → a peptidoglycan with D,D cross-links (meso-diaminopimelate containing) + D-alanine  (cytosol)
   Genes: (EcHS_A0900) or (EcHS_A2148) or (EcHS_A3374)

216. putative chitobiose-phosphate hydrolase (RXN-11313)
   N,N'-diacetylchitobiose + H2O → N-acetyl-β-D-glucosaminyl-(1→4)-D-glucosamine + acetate  (cytosol)
   Genes: EcHS_A1815

217. ribosomal RNA large subunit methyltransferase A (RXN-11573)
   S-adenosyl-L-methionine + a guanine745 in 23S rRNA → an N1-methylguanine745 in 23S rRNA + S-adenosyl-L-homocysteine + H+  (cytosol)
   Genes: EcHS_A1912

218. ribosomal RNA small subunit methyltransferase C (RXN-11574)
   S-adenosyl-L-methionine + a guanine2445 in 23S rRNA → an N2-methylguanine2445 in 23S rRNA + S-adenosyl-L-homocysteine + H+  (cytosol)
   Genes: EcHS_A4605

219. ribosomal RNA small subunit methyltransferase C (RXN-11576)
   S-adenosyl-L-methionine + a guanine1207 in 16S rRNA → S-adenosyl-L-homocysteine + an N2-methylguanine1207 in 16S rRNA + H+  (cytosol)
   Genes: EcHS_A4605

220. 23S rRNA (guanosine-2'-O-)-methyltransferase (RXN-11588)
   S-adenosyl-L-methionine + guanosine2251 in 23S rRNA → 2-O-methylguanosine2251 in 23S rRNA + S-adenosyl-L-homocysteine + H+  (cytosol)
   Genes: EcHS_A4424

221. ribosomal RNA small subunit methyltransferase B (RXN-11591)
   S-adenosyl-L-methionine + a cytosine967 in 16S rRNA → a 5-methylcytosine967 in 16S rRNA + S-adenosyl-L-homocysteine + H+  (cytosol)
   Genes: EcHS_A3482

222. ribosomal RNA large subunit methyltransferase A (RXN-11599)
   S-adenosyl-L-methionine + a guanine748 in 23S rRNA → S-adenosyl-L-homocysteine + an N1-methylguanine748 in 23S rRNA + H+  (cytosol)
   Genes: EcHS_A1912

223. 23S rRNA (uracil-5-)-methyltransferase (RXN-11600)
   S-adenosyl-L-methionine + a uracil747 in 23S rRNA → a 5-methyluracil747 in 23S rRNA + S-adenosyl-L-homocysteine + H+  (cytosol)
   Genes: EcHS_A0962

224. 23s rRNA (uracil-5-)-methyltransferase (RXN-11601)
   S-adenosyl-L-methionine + a uracil1939 in 23S rRNA → a 5-methyluracil1939 in 23S rRNA + S-adenosyl-L-homocysteine + H+  (cytosol)
   Genes: EcHS_A2929

225. ribosomal RNA small subunit methyltransferase C (RXN-11635)
   S-adenosyl-L-methionine + a guanine1835 in 23S rRNA → S-adenosyl-L-homocysteine + an N2-methylguanine1835 in 23S rRNA + H+  (cytosol)
   Genes: EcHS_A4605

226. 3-demethylubiquinone-9 3-methyltransferase (RXN-11758)
   S-adenosyl-L-methionine + a 3-demethyubiquinol → an ubiquinol + S-adenosyl-L-homocysteine + H+  (cytosol)
   Genes: (EcHS_A2372) or (EcHS_A4057)

227. cytochrome o ubiquinol oxidase (RXN-21817)
   2 an ubiquinol [cytosol] + dioxygen [cytosol] + 8 H+ [cytosol] → 2 a ubiquinone [cytosol] + 8 H+ [extracellular] + 2 H2O [cytosol]
   Genes: (EcHS_A0506) or (EcHS_A0505) or (EcHS_A0507)

228. cytochrome b561 homolog (RXN-20148)
   2 superoxide [extracellular] + a ubiquinone [cytosol] + 2 H+ [cytosol] → 2 dioxygen [extracellular] + an ubiquinol [cytosol]
   Genes: EcHS_A1180

229. ribosomal small subunit pseudouridine synthase A (RXN-11833)
   a uridine516 in 16S rRNA → a 16S rRNA pseudouridine516  (cytosol)
   Genes: EcHS_A2321

230. ribosomal large subunit pseudouridine synthase F (RXN-11834)
   uridine2457 in 23S rRNA → a pseudouridine2457 in 23S rRNA  (cytosol)
   Genes: (EcHS_A4258) or (EcHS_A2752)

231. ribosomal large subunit pseudouridine synthase F (RXN-11835)
   a uridine2604 in 23S rRNA → a pseudouridine2604 in 23S rRNA  (cytosol)
   Genes: (EcHS_A4258) or (EcHS_A2752)

232. ribosomal large subunit pseudouridine synthase F (RXN-11836)
   uridine2605 in 23S rRNA → a pseudouridine2605 in 23S rRNA  (cytosol)
   Genes: (EcHS_A1378) or (EcHS_A4258) or (EcHS_A2752)

233. ribosomal large subunit pseudouridine synthase F (RXN-11837)
   a 23S rRNA uridine1911/1915/1917 → a pseudouridine1911/1915/1917 in 23S rRNA  (cytosol)
   Genes: (EcHS_A4258) or (EcHS_A2752)

234. ribosomal large subunit pseudouridine synthase F (RXN-11838)
   uridine955/2504/2580 in 23S rRNA → a pseudouridine955/2504/2580 in 23S rRNA  (cytosol)
   Genes: (EcHS_A4258) or (EcHS_A1208) or (EcHS_A2752)

235. tRNA pseudouridine synthase C (RXN-11839)
   a uridine55 in tRNA → a pseudouridine55 in tRNA  (cytosol)
   Genes: EcHS_A2935

236. tRNA pseudouridine synthase C (RXN-11840)
   a uridine65 in tRNA → a pseudouridine65 in tRNA  (cytosol)
   Genes: EcHS_A2935

237. tRNA pseudouridine synthase C (RXN-11841)
   a uridine13 in tRNA → a pseudouridine13 in tRNA  (cytosol)
   Genes: EcHS_A2935

238. ribosomal large subunit pseudouridine synthase F (RXN-11842)
   a uridine32 in tRNA → a pseudouridine32 in tRNA  (cytosol)
   Genes: (EcHS_A2935) or (EcHS_A4258) or (EcHS_A2752)

239. alpha-galactosidase (RXN-12088)
   an α-D-galactoside + H2O → α-D-galactopyranose + a non galactosylated galactose acceptor  (cytosol)
   Genes: EcHS_A4360

240. 3-phenylpropionate dioxygenase ferredoxin--NAD(+) reductase component (RXN-12365)
   a reduced 2[4Fe-4s] ferredoxin + NAD+ + H+ ⇌ an oxidized 2[4Fe-4s] ferredoxin + NADH  (cytosol)
   Genes: EcHS_A2694

241. tRNA (guanine-N(1)-)-methyltransferase (RXN-12458)
   S-adenosyl-L-methionine + a guanine37 in tRNA → an N1-methylguanine37 in tRNA + S-adenosyl-L-homocysteine + H+  (cytosol)
   Genes: EcHS_A2766

242. tRNA (guanine-N(1)-)-methyltransferase (RXN-12459)
   S-adenosyl-L-methionine + a guanine9 in tRNA → an N1-methylguanine9 in tRNA + S-adenosyl-L-homocysteine + H+  (cytosol)
   Genes: EcHS_A2766

243. L-asparaginyl-tRNAasn hydrolase (RXN-12460)
   an L-asparaginyl-[tRNAAsn] + H2O → L-asparagine + tRNAAsn + H+  (cytosol)
   Genes: (EcHS_A0194) or (EcHS_A1309)

244. putative amino acid racemase (RXN-20896)
   L-asparagine ⇌ D-asparagine  (cytosol)
   Genes: EcHS_A3111

245. 3-isopropylmalate dehydratase (RXN-13163)
   (2R,3S)-3-isopropylmalate ⇌ (2S)-2-isopropylmalate  (cytosol)
   Genes: (EcHS_A0076) or (EcHS_A0077)

246. phosphatidylglycerophosphatase B (RXN-13313)
   phosphatidylglycerolphosphate (1-oleoyl, 2-palmitoyl) + H2O → 1-oleoyl-2-palmitoyl-phosphatidylglycerol + phosphate  (cytosol)
   Genes: (EcHS_A1389) or (EcHS_A0489)

247. putative uroporphyrinogen-III C-methyltransferase (RXN-13403)
   2 S-adenosyl-L-methionine + uroporphyrinogen-III → 2 S-adenosyl-L-homocysteine + precorrin-2 + H+  (cytosol)
   Genes: (EcHS_A4023) or (EcHS_A3564)

248. alkanesulfonate monooxygenase (RXN-13418)
   isethionate + FMNH2 + dioxygen → glycolaldehyde + sulfite + H2O + FMN + 2 H+  (cytosol)
   Genes: EcHS_A1044

249. aldehyde-alcohol dehydrogenase [includes: alcohol dehydrogenase; acetaldehyde dehydrogenase [acetylating]] (RXN-13671)
   isobutanal + CoA + NAD+ ⇌ isobutanoyl-CoA + NADH + H+  (cytosol)
   Genes: (EcHS_A1350) or (EcHS_A0415)

250. sophorosyloxyfatty acid 6',6''-diacetate acetylesterase (RXN-13889)
   a sophorosyloxyfatty acid 6',6''-diacetate + H2O → a sophorosyloxyfatty acid O(6'')-acetate + acetate + H+  (cytosol)
   Genes: EcHS_A0553

251. acetyl esterase (RXN-13890)
   a sophorosyloxyfatty acid O(6'')-acetate + H2O → a sophorosyloxyfatty acid + acetate + H+  (cytosol)
   Genes: EcHS_A0553

252. aconitate hydratase 1 (citrate hydro-lyase 1) (RXN-14047)
   citrate ⇌ D-threo-isocitrate  (cytosol)
   Genes: (EcHS_A0825) or (EcHS_A1387) or (EcHS_A0122)

253. isocitrate dehydrogenase (NADP+) (RXN-9951)
   D-threo-isocitrate + NADP+ ⇌ oxalosuccinate + NADPH + H+  (cytosol)
   Genes: EcHS_A1256

254. isocitrate dehydrogenase [NADP] (RXN-8642)
   oxalosuccinate + H+ ⇌ 2-oxoglutarate + CO2  (cytosol)
   Genes: EcHS_A1256

255. bifunctional adenosylcobalamin biosynthesis protein [includes adenosylcobinamide kinase; adenosylcobinamide-phosphate guanylyltransferase] (RXN-14063)
   adenosylcobinamide + GTP → adenosyl-cobinamide phosphate + GDP + H+  (cytosol)
   Genes: EcHS_A2116

256. 2',3'-cyclic-nucleotide 2'-phosphodiesterase (RXN-14064)
   guanosine 2',3'-cyclic monophosphate + H2O → guanosine 3'-monophosphate + H+  (cytosol)
   Genes: EcHS_A4467

257. glycerophosphoryl diester phosphodiesterase (RXN-14073)
   glycerophosphoglycerol + H2O → glycerol + sn-glycerol 3-phosphate + H+  (cytosol)
   Genes: (EcHS_A2379) or (EcHS_A3646)

258. anaerobic glycerol-3-phosphate dehydrogenase (GLYC3PDEHYDROG-RXN)
   sn-glycerol 3-phosphate + ubiquinone-8 → ubiquinol-8 + glycerone phosphate  (cytosol)
   Genes: (EcHS_A2382) or (EcHS_A3623) or (EcHS_A2383)

259. sn-glycerol 3-phosphate:ubiquinone oxidoreductase (RXN0-5258-Yeast)
   ubiquinone-6 + sn-glycerol 3-phosphate → ubiquinol-6 + glycerone phosphate  (cytosol)
   Genes: (EcHS_A2382) or (EcHS_A3623) or (EcHS_A2383)

260. 2',3'-cyclic-nucleotide 2'-phosphodiesterase (RXN-14091)
   uridine 2'3'-cyclic monophosphate + H2O → uridine 3'-monophosphate + H+  (cytosol)
   Genes: EcHS_A4467

261. 2',3'-cyclic-nucleotide 2'-phosphodiesterase (RXN-14112)
   cytidine 2',3'-cyclic monophosphate + H2O → cytidine-3'-monophosphate + H+  (cytosol)
   Genes: EcHS_A4467

262. 2',3'-cyclic-nucleotide 2'-phosphodiesterase (RXN-14113)
   adenosine 2',3'-cyclic monophosphate + H2O → adenosine 3'-monophosphate + H+  (cytosol)
   Genes: EcHS_A4467

263. pyruvate kinase I (RXN-14117)
   phosphoenolpyruvate + GDP + H+ → pyruvate + GTP  (cytosol)
   Genes: (EcHS_A1947) or (EcHS_A1757)

264. cytosine deaminase (RXN-14129)
   H+ + 5-fluorocytosine + H2O → 5-fluorouracil + ammonium  (cytosol)
   Genes: EcHS_A0402

265. glycerophosphoryl diester phosphodiesterase (RXN-14136)
   glycerophosphoserine + H2O → sn-glycerol 3-phosphate + L-serine + H+  (cytosol)
   Genes: (EcHS_A2379) or (EcHS_A3646)

266. L-serine dehydratase 2 (L-serine deaminase 2) (4.3.1.17-RXN)
   L-serine → ammonium + pyruvate  (cytosol)
   Genes: (EcHS_A1904) or (EcHS_A3300) or (EcHS_A2941)

267. enterobactin synthetase component F (ENTMULTI-RXN)
   3 L-serine + 3 2,3-dihydroxybenzoate + 6 ATP → enterobactin + 6 AMP + 6 diphosphate + 3 H+  (cytosol)
   Genes: EcHS_A0636

268. enterochelin esterase (ferric enterobactin esterase) (RXN-14477)
   enterobactin + H2O → N-(2,3-dihydroxybenzoyl)-L-serine trimer + H+  (cytosol)
   Genes: EcHS_A0634

269. enterochelin esterase (ferric enterobactin esterase) (RXN-14478)
   N-(2,3-dihydroxybenzoyl)-L-serine trimer + H2O → N-(2,3-dihydroxybenzoyl)-L-serine dimer + N-(2,3-dihydroxybenzoyl)-L-serine + H+  (cytosol)
   Genes: EcHS_A0634

270. enterochelin esterase (ferric enterobactin esterase) (RXN-14479)
   N-(2,3-dihydroxybenzoyl)-L-serine dimer + H2O → 2 N-(2,3-dihydroxybenzoyl)-L-serine + H+  (cytosol)
   Genes: EcHS_A0634

271. enterobactin hydrolase (RXN0-1661)
   enterobactin + 3 H2O → 3 H+ + 3 N-(2,3-dihydroxybenzoyl)-L-serine  (cytosol)
   Genes: EcHS_A0634

272. tryptophan synthase (TRYPSYN-RXN)
   (1S,2R)-1-C-(indol-3-yl)glycerol 3-phosphate + L-serine → L-tryptophan + H2O + D-glyceraldehyde 3-phosphate  (cytosol)
   Genes: (EcHS_A1369) or (EcHS_A1370)

273. fructose-6-phosphate aldolase 2 (RXN0-313)
   β-D-fructofuranose 6-phosphate ⇌ dihydroxyacetone + D-glyceraldehyde 3-phosphate  (cytosol)
   Genes: (EcHS_A4181) or (EcHS_A0883)

274. tryptophanase (TRYPTOPHAN-RXN)
   L-tryptophan + H2O → indole + pyruvate + ammonium  (cytosol)
   Genes: EcHS_A3922

275. pyruvate kinase I (RXN-14192)
   phosphoenolpyruvate + dADP + H+ → pyruvate + dATP  (cytosol)
   Genes: (EcHS_A1947) or (EcHS_A1757)

276. dATP pyrophosphohydrolase (RXN0-384)
   dATP + H2O → dAMP + diphosphate + H+  (cytosol)
   Genes: EcHS_A1958

277. cytosine deaminase (RXN-14197)
   5-methylcytosine + H+ + H2O → thymine + ammonium  (cytosol)
   Genes: EcHS_A0402

278. pyruvate kinase I (RXN-14207)
   phosphoenolpyruvate + dGDP + H+ → pyruvate + dGTP  (cytosol)
   Genes: (EcHS_A1947) or (EcHS_A1757)

279. deoxyguanosinetriphosphate triphosphohydrolase (DGTPTRIPHYDRO-RXN)
   H2O + dGTP → triphosphate + H+ + 2'-deoxyguanosine  (cytosol)
   Genes: EcHS_A0164

280. L-threonine 3-dehydrogenase (RXN-14249)
   L-threonine + NAD+ → aminoacetone + CO2 + NADH  (cytosol)
   Genes: EcHS_A3828

281. probable N-acetylmuramoyl-L-alanine amidase (RXN-14267)
   N-acetyl-α-D-muramoyl-L-alanine(1-) + H2O → L-alanine + N-acetyl-D-muramate  (cytosol)
   Genes: (EcHS_A2572) or (EcHS_A2963) or (EcHS_A4411)

282. 5-amino-4-imidazolecarboxamide phosphoribosyltransferase (RXN-14270)
   5-amino-4-imidazolecarboxyamide + 5-phospho-α-D-ribose 1-diphosphate → 5-amino-1-(5-phospho-D-ribosyl)imidazole-4-carboxamide + diphosphate  (cytosol)
   Genes: EcHS_A0546

283. phosphoethanolamine transferase (RXN-14363)
   an L-1-phosphatidylethanolamine + lipid A-core oligosaccharide (E. coli K-12 core type with D-GlcNAc) + H+ → a 1,2-diacyl-sn-glycerol + lipid A-core-phosphoethanolamine (hep I)  (cytosol)
   Genes: EcHS_A3747

284. phosphoglycerol transferase I (phosphatidylglycerol--membrane-oligosaccharide glycerophosphotransferase) (PGLYCEROLTRANSI-RXN)
   an osmoregulated periplasmic glucan + an L-1-phosphatidyl-sn-glycerol ⇌ a 1,2-diacyl-sn-glycerol + H+ + an osmoregulated periplasmic glucan with phosphoglycerol substituent  (cytosol)
   Genes: EcHS_A4591

285. phosphoglycerol transferase I (phosphatidylglycerol--membrane-oligosaccharide glycerophosphotransferase) (PGLYCEROLTRANSII-RXN)
   an osmoregulated periplasmic glucan with phosphoglycerol substituent + an osmoregulated periplasmic glucan ⇌ an osmoregulated periplasmic glucan + an osmoregulated periplasmic glucan with phosphoglycerol substituent  (cytosol)
   Genes: EcHS_A4591

286. phosphoethanolamine transferase (RXN-14379)
   an L-1-phosphatidylethanolamine + lipid A-core oligosaccharide (E. coli K-12 core type with D-GlcNAc) + H+ → a 1,2-diacyl-sn-glycerol + lipid A-core-pyrophosphoethanolamine  (cytosol)
   Genes: EcHS_A3747

287. copper-transporting P-type ATPase (RXN-14455)
   Cu+ [cytosol] + ATP [cytosol] + H2O [cytosol] → Cu+ [extracellular] + ADP [cytosol] + phosphate [cytosol] + H+ [cytosol]
   Genes: EcHS_A0563

288. crotonobetainyl-CoA:carnitine CoA-transferase (RXN-14936)
   crotonobetainyl-CoA + L-carnitine ⇌ crotono-betaine + (R)-carnitinyl-CoA  (cytosol)
   Genes: EcHS_A0042

289. L-fucose isomerase (RXN-14969)
   D-altropyranose ⇌ keto-D-psicose  (cytosol)
   Genes: EcHS_A2946

290. protein methyltransferase hemk (protein-glutamine N methyltransferase) (RXN-14992)
   S-adenosyl-L-methionine + a [release factor]-L-glutamine → a [release factor]-N5-methyl-L-glutamine + S-adenosyl-L-homocysteine + H+  (cytosol)
   Genes: EcHS_A1317

291. N-acetylneuraminate lyase (RXN-15313)
   N-acetyl-β-neuraminate → N-acetyl-β-D-mannosamine + pyruvate  (cytosol)
   Genes: EcHS_A3413

292. alkanesulfonate monooxygenase (RXN-15341)
   3-(N-morpholino)propanesulfonate + FMNH2 + dioxygen → 3-(N-morpholino)propanal + sulfite + H2O + FMN + 2 H+  (cytosol)
   Genes: EcHS_A1044

293. NADP-dependent L-serine/L-allo-threonine dehydrogenase (RXN-16000)
   L-allo-threonine + NADP+ → L-2-amino-3-oxobutanoate + NADPH + H+  (cytosol)
   Genes: EcHS_A1629

294. NADP-dependent L-serine/L-allo-threonine dehydrogenase (RXN-16001)
   L-allo-threonine + NADP+ → aminoacetone + CO2 + NADPH  (cytosol)
   Genes: EcHS_A1629

295. holo-[acyl-carrier-protein] synthase (RXN-16759)
   an apo-[LYS2 L-2-aminoadipyl-carrier-protein] + CoA → adenosine 3',5'-bisphosphate + a holo-[LYS2 L-2-aminoadipyl-carrier-protein] + H+  (cytosol)
   Genes: EcHS_A2718

296. probable N-acetylmuramoyl-L-alanine amidase (RXN-16938)
   a peptidoglycan dimer with pentapeptide stems (meso-diaminopimelate containing) + H2O → a peptidoglycan dimer with pentapeptide stem (meso-diaminopimelate containing) + L-alanyl-γ-D-glutamyl-meso-2,6-diaminopimeloyl-D-alanyl-D-alanine  (cytosol)
   Genes: (EcHS_A2572) or (EcHS_A2963) or (EcHS_A4411)

297. lipoate-protein ligase A (RXN-17127)
   a [lipoyl-carrier protein]-L-lysine + (R)-lipoate + ATP → a [lipoyl-carrier protein]-N6-[(R)-lipoyl]-L-lysine + AMP + diphosphate + H+  (cytosol)
   Genes: EcHS_A4621

298. phosphohistidine phosphatase (RXN-17132)
   a [protein]-Nτ-phospho-L-histidine + H2O → a [protein]-L-histidine + phosphate  (cytosol)
   Genes: EcHS_A2491

299. two-component system sensor kinase (2.7.13.3-RXN)
   a [protein]-L-histidine + ATP → a [protein]-N-phospho-L-histidine + ADP + H+  (cytosol)
   Genes: (EcHS_A2360) or (EcHS_A3204) or (EcHS_A4142) or (EcHS_A0617) or (EcHS_A4096) or (EcHS_A2930) or (EcHS_A4352) or (EcHS_A1984) or (EcHS_A3403) or (EcHS_A4237) or (EcHS_A0670) or (EcHS_A2598)

300. phosphohistidine phosphatase (RXN-17133)
   a [protein]-N-phospho-L-histidine + H2O → a [protein]-L-histidine + phosphate  (cytosol)
   Genes: EcHS_A2491

301. 2,3-bisphosphoglycerate-dependent phosphoglycerate mutase (RXN-15509)
   a [protein]-L-histidine + 2,3-diphospho-D-glycerate ⇌ a [protein]-Nπ-phospho-L-histidine + 2/3-phospho-D-glycerate  (cytosol)
   Genes: (EcHS_A4631) or (EcHS_A0809) or (EcHS_A3824)

302. 2,3-bisphosphoglycerate-dependent phosphoglycerate mutase (RXN-15512)
   a [protein]-Nπ-phospho-L-histidine + 2/3-phospho-D-glycerate ⇌ a [protein]-L-histidine + 2,3-diphospho-D-glycerate  (cytosol)
   Genes: (EcHS_A3824) or (EcHS_A0809) or (EcHS_A4631)

303. 2,3-bisphosphoglycerate-dependent phosphoglycerate mutase (RXN-15510)
   a [protein]-Nπ-phospho-L-histidine + 2-phospho-D-glycerate ⇌ a [protein]-L-histidine + 2,3-diphospho-D-glycerate  (cytosol)
   Genes: (EcHS_A4631) or (EcHS_A0809) or (EcHS_A3824)

304. phosphohistidine phosphatase (RXN-17131)
   a [protein]-Nπ-phospho-L-histidine + H2O → a [protein]-L-histidine + phosphate  (cytosol)
   Genes: EcHS_A2491

305. membrane-bound lytic murein transglycosylase D precursor (RXN-17392)
   a mature peptidoglycan (meso-diaminopimelate containing) → a mature peptidoglycan strand (non-reducing terminus) + a mature peptidoglycan with (L-alanyl-γ-D-glutamyl-meso-2,6-diaminopimeloyl-D-alanine) tetrapeptide  (cytosol)
   Genes: (EcHS_A1295) or (EcHS_A3124) or (EcHS_A2711) or (EcHS_A2837) or (EcHS_A0215)

306. membrane-bound lytic murein transglycosylase D precursor (RXN-17393)
   a nascent peptidoglycan (meso-DAP containing) → a nascent peptidoglycan (meso-DAP containing) with GlcNAc terminus + a mature peptidoglycan with (L-alanyl-γ-D-glutamyl-meso-2,6-diaminopimeloyl-D-alanine) tetrapeptide  (cytosol)
   Genes: (EcHS_A1295) or (EcHS_A3124) or (EcHS_A2711) or (EcHS_A2837) or (EcHS_A0215)

307. alpha-galactosidase (RXN-17754)
   melibionate + H2O → α-D-galactopyranose + D-gluconate  (cytosol)
   Genes: EcHS_A4360

308. alpha-galactosidase (RXN-17830)
   p-nitrophenyl-α-D-galactopyranoside + H2O → Galactose + 4-nitrophenol + H+  (cytosol)
   Genes: EcHS_A4360

309. leucyl/phenylalanyl-tRNA-protein transferase (RXN-17847)
   an L-phenylalanyl-[tRNAPhe] + an N-terminal arginyl-[protein] → L-phenylalanyl-L-arginyl-[protein] + a tRNAPhe + H+  (cytosol)
   Genes: EcHS_A0989

310. leucyl/phenylalanyl-tRNA-protein transferase (RXN-17848)
   an L-phenylalanyl-[tRNAPhe] + an N-terminal L-lysyl-[protein] → L-phenylalanyl-L-lysyl-[protein] + a tRNAPhe + H+  (cytosol)
   Genes: EcHS_A0989

311. imidazole glycerol phosphate synthase (RXN-17900)
   phosphoribulosylformimino-AICAR-phosphate + ammonium → D-erythro-1-(imidazol-4-yl)-glycerol 3-phosphate + 5-amino-1-(5-phospho-D-ribosyl)imidazole-4-carboxamide + H2O + H+  (cytosol)
   Genes: (EcHS_A2162) or (EcHS_A2164)

312. blue copper oxidase precursor (copper efflux oxidase) (RXN-17944)
   2 2,6-dimethoxyphenol + dioxygen → 3,3',5,5'-tetramethoxydiphenoquinone + 2 H2O  (cytosol)
   Genes: EcHS_A0126

313. gamma-glutamyltranspeptidase (RXN-18093)
   γ-glutamyl-p-nitroanilide + glycyl-glycine → 4-nitroaniline + γ-L-glutamyl-glycylglycine  (cytosol)
   Genes: (EcHS_A3644) or (EcHS_A2120)

314. 4-alpha-glucanotransferase (RXN-1828)
   a long-linear α-D-glucan + α-D-glucopyranose ⇌ 2 a short 1,4-α-D-glucan  (cytosol)
   Genes: EcHS_A3614

315. dihydrofolate reductase (RXN-18357)
   a folate + NADPH + H+ → a 7,8-dihydrofolate + NADP+  (cytosol)
   Genes: EcHS_A0054

316. formamidopyrimidine-DNA glycosylase (RXN-18435)
   a 7,8-dihydro-8-oxoguanine in DNA + H2O → 7,8-dihydro-8-oxoguanine + a 5'-phospho-[DNA] + a [DNA]-nucleotide-3'-phosphate + 4-oxo-2-pentenal + 2 H+  (cytosol)
   Genes: EcHS_A3844

317. riboflavin biosynthesis protein [includes: riboflavin kinase; FMN adenylyltransferase] (RXN-18510)
   roseoflavin + ATP → roseoflavin 5'-phosphate + ADP + H+  (cytosol)
   Genes: EcHS_A0027

318. riboflavin biosynthesis protein [includes: riboflavin kinase; FMN adenylyltransferase] (RXN-18511)
   roseoflavin 5'-phosphate + ATP + H+ → roseoflavin adenine dinucleotide + diphosphate  (cytosol)
   Genes: EcHS_A0027

319. exodeoxyribonuclease V (RXN-19004)
   a Chi-site containing double stranded DNA with a blunt end + ATP + H2O + a RecA DNA recombination and repair protein → a double stranded DNA with a RecA protein loaded 3' overhang + ADP + phosphate + H+  (cytosol)
   Genes: (EcHS_A2966) or (EcHS_A2965) or (EcHS_A2968)

320. dihydrofolate reductase (RXN-19329)
   7,8-dihydrofolate monoglutamate + NADPH + H+ → 5,6,7,8-tetrahydrofolate + NADP+  (cytosol)
   Genes: EcHS_A0054

321. ethanolamine utilization cobalamin adenosyltransferase (RXN-19333)
   ATP + cob(I)alamin + H2O → adenosylcobalamin + diphosphate + phosphate  (cytosol)
   Genes: EcHS_A2588

322. ethanolamine utilization cobalamin adenosyltransferase (RXN-19336)
   2 ATP + 2 cob(II)alamin + a [reduced flavoprotein] + 2 H2O → 2 adenosylcobalamin + 2 diphosphate + 2 phosphate + an [oxidized flavoprotein] + 2 H+  (cytosol)
   Genes: EcHS_A2588

323. D-cysteine desulfhydrase (RXN-19381)
   D-cysteine → hydrogen sulfide + 2-aminoprop-2-enoate  (cytosol)
   Genes: EcHS_A2018

324. enterobactin synthetase (RXN-19445)
   2,3-dihydroxybenzoate + a holo-[EntB aryl-carrier protein] + ATP → a 2,3-dihydroxybenzoyl-[EntB aryl-carrier protein] + AMP + diphosphate  (cytosol)
   Genes: (EcHS_A0645) or (EcHS_A0636)

325. enterobactin synthetase component E [includes: 2,3-dihydroxybenzoate-AMP ligase; S-dihydroxybenzoyltransferase] (RXN-19447)
   2,3-dihydroxybenzoate + an aryl-carrier protein + ATP → a 2,3-dihydroxybenzoyl-[aryl-carrier protein] + AMP + diphosphate  (cytosol)
   Genes: EcHS_A0645

326. enterobactin synthetase component E [includes: 2,3-dihydroxybenzoate-AMP ligase; S-dihydroxybenzoyltransferase] (RXN-19450)
   2,3-dihydroxybenzoate + a holo-[DhbB aryl-carrier protein] + ATP → a 2,3-dihydroxybenzoyl-[DhbB aryl-carrier protein] + AMP + diphosphate  (cytosol)
   Genes: EcHS_A0645

327. holo-[acyl-carrier-protein] synthase (RXN-19477)
   an apo [peptidyl-carrier protein] + CoA → adenosine 3',5'-bisphosphate + a holo [peptidyl-carrier protein] + H+  (cytosol)
   Genes: EcHS_A2718

328. tRNA(Ile)-lysidine synthase (RXN-1961)
   a cytidine34 in tRNAIle2 + L-lysine + ATP → a lysidine34 in tRNAIle2 + AMP + diphosphate + 2 H+  (cytosol)
   Genes: EcHS_A0190

329. trimethylamine-N-oxide reductase precursor (RXN-19618)
   trimethylamine N-oxide + 2 a reduced TorC protein + 3 H+ → trimethylamine + 2 an oxidized TorC protein + H2O  (cytosol)
   Genes: (EcHS_A1967) or (EcHS_A1108)

330. trimethylamine-N-oxide reductase precursor (RXN-19619)
   trimethylamine N-oxide + 2 a reduced TorY protein + 3 H+ → trimethylamine + 2 an oxidized TorY protein + H2O  (cytosol)
   Genes: (EcHS_A1967) or (EcHS_A1108)

331. carbamate kinase (RXN-19659)
   carbamate + H2O + H+ ⇌ hydrogencarbonate + ammonium  (cytosol)
   Genes: (EcHS_A0595) or (EcHS_A3034)

332. carbamate kinase (CARBAMATE-KINASE-RXN)
   ammonium + ATP + hydrogencarbonate ⇌ carbamoyl phosphate + ADP + H2O + H+  (cytosol)
   Genes: (EcHS_A0595) or (EcHS_A3034)

333. hydrogenase maturation protein (RXN-14552)
   carbamoyl phosphate + ATP + H2O → diphosphate + (O-carbamoyl)adenylate + phosphate  (cytosol)
   Genes: EcHS_A2848

334. hydrogenase maturation protein (RXN-15915)
   (O-carbamoyl)adenylate + a HypE hydrogenase maturation protein → a HypE hydrogenase maturation protein-S-carboxamide + AMP + H+  (cytosol)
   Genes: EcHS_A2848

335. hydrogenase isoenzymes formation protein (RXN-17943)
   a HypE hydrogenase maturation protein-S-carboxamide + ATP → a HypE hydrogenase maturation protein-S-cyanate + ADP + phosphate + H+  (cytosol)
   Genes: EcHS_A2867

336. HypF carbamoyltransferase (RXN0-6435)
   carbamoyl phosphate + a [HypE hydrogenase maturation protein] C-terminal L-cysteine + ATP + H2O → a [HypE hydrogenase maturation protein] C-terminal S-carboxamidyl-L-cysteine + AMP + diphosphate + phosphate + H+  (cytosol)
   Genes: EcHS_A2848

337. cyanate hydratase (RXN-12893)
   cyanate + hydrogencarbonate + 3 H+ → ammonium + 2 CO2  (cytosol)
   Genes: EcHS_A0405

338. evolved beta-galactosidase subunit alpha (RXN-19765)
   p-nitrophenyl-β-D-galactoside + H2O → 4-nitrophenol + Galactose + H+  (cytosol)
   Genes: (EcHS_A3258) or (EcHS_A0408)

339. apolipoprotein N-acyltransferase (RXN-19774)
   an (S-diacyl-sn-glyceryl)-L-cysteinyl-[apolipoprotein] + an L-1-phosphatidylethanolamine → an N-acyl-(S-diacyl-sn-glyceryl)-L-cysteinyl-[lipoprotein] + a 2-acyl-1-lyso-phosphatidylethanolamine + H+  (cytosol)
   Genes: EcHS_A0704

340. ribonuclease I (RXN-19932)
   an [RNA] containing cytidine + H2O → an [RNA]-3'-cytidine-3'-phosphate + a 5'-hydroxy-ribonucleotide-3'-[RNA] + H+  (cytosol)
   Genes: EcHS_A0662

341. ribonuclease I (RXN-19933)
   an [RNA] containing uridine + H2O → an [RNA]-3'-uridine-3'-phosphate + a 5'-hydroxy-ribonucleotide-3'-[RNA] + H+  (cytosol)
   Genes: EcHS_A0662

342. ribonuclease I (RXN-19934)
   an [RNA] containing cytidine → an [RNA]-3'-cytidine-2',3'-cyclophosphate + a 5'-hydroxy-ribonucleotide-3'-[RNA]  (cytosol)
   Genes: EcHS_A0662

343. ribonuclease I (RXN-19935)
   an [RNA]-3'-cytidine-2',3'-cyclophosphate + H2O → an [RNA]-3'-cytidine-3'-phosphate + H+  (cytosol)
   Genes: EcHS_A0662

344. ribonuclease I (RXN-19936)
   an [RNA] containing uridine → an [RNA]-3'-uridine-2',3'-cyclophosphate + a 5'-hydroxy-ribonucleotide-3'-[RNA]  (cytosol)
   Genes: EcHS_A0662

345. ribonuclease I (RXN-19937)
   an [RNA]-3'-uridine-2',3'-cyclophosphate + H2O → an [RNA]-3'-uridine-3'-phosphate + H+  (cytosol)
   Genes: EcHS_A0662